Cardiolipin Biosynthesis CL(a-13:0/a-15:0/i-22:0/a-13:0)[rac] (SMP0361012)

Organism: Homo sapiens
Category: Metabolite Pathway / Metabolic

Description:
Cardiolipin (CL) is an important component of the inner mitochondrial membrane where it constitutes about 20% of the total lipid composition. It is essential for the optimal function of numerous enzymes that are involved in mitochondrial energy metabolism (Wikipedia). Cardiolipin biosynthesis occurs mainly in the mitochondria, but there also exists an alternative synthesis route for CDP-diacylglycerol that takes place in the endoplasmic reticulum. This second route may supplement this pathway. All membrane-localized enzymes are coloured dark green in the image. First, dihydroxyacetone phosphate (or glycerone phosphate) from glycolysis is used by the cytosolic enzyme glycerol-3-phosphate dehydrogenase [NAD(+)] to synthesize sn-glycerol 3-phosphate. Second, the mitochondrial outer membrane enzyme glycerol-3-phosphate acyltransferase esterifies an acyl-group to the sn-1 position of sn-glycerol 3-phosphate to form 1-acyl-sn-glycerol 3-phosphate (lysophosphatidic acid or LPA). Third, the enzyme 1-acyl-sn-glycerol-3-phosphate acyltransferase converts LPA into phosphatidic acid (PA or 1,2-diacyl-sn-glycerol 3-phosphate) by esterifying an acyl-group to the sn-2 position of the glycerol backbone. PA is then transferred to the inner mitochondrial membrane to continue cardiolipin synthesis. Fourth, magnesium-dependent phosphatidate cytidylyltransferase catalyzes the conversion of PA into CDP-diacylglycerol. Fifth, CDP-diacylglycerol--glycerol-3-phosphate 3-phosphatidyltransferase synthesizes phosphatidylglycerophosphate (PGP). Sixth, phosphatidylglycerophosphatase and protein-tyrosine phosphatase dephosphorylates PGP to form phosphatidylglycerol (PG). Last, cardiolipin synthase catalyzes the synthesis of cardiolipin by transferring a phosphatidyl group from a second CDP-diacylglycerol to PG. It requires a divalent metal cation cofactor.

Reactions among these elements:
1. Dihydroxyacetone phosphate + NADH => Glycerol 3-phosphate + NAD; enzyme: Glycerol-3-phosphate dehydrogenase [NAD(+)], cytoplasmic (GPD1)
2. Anteisotridecanoyl-CoA + Glycerol 3-phosphate => Coenzyme A + LysoPA(a-13:0/0:0); enzyme: Glycerol-3-phosphate acyltransferase (GPAM)
3. LysoPA(a-13:0/0:0) + Anteisopentadecanoyl-CoA => PA(a-13:0/a-15:0) + Coenzyme A; enzyme: 1-Acyl-sn-glycerol-3-phosphate acyltransferase epsilon (AGPAT5)
4. Cytidine triphosphate + PA(a-13:0/a-15:0) => Pyrophosphate + CDP-DG(a-13:0/a-15:0); enzyme: Phosphatidate cytidylyltransferase 2 (CDS2)
5. CDP-DG(a-13:0/a-15:0) + Glycerol 3-phosphate => PGP(a-13:0/a-15:0) + Cytidine monophosphate; enzyme: CDP-diacylglycerol--glycerol-3-phosphate 3-phosphatidyltransferase, mitochondrial (PGS1)

Proteins:
Glycerol-3-phosphate dehydrogenase [NAD(+)], cytoplasmic (GPD1, P21695); 1-Acyl-sn-glycerol-3-phosphate acyltransferase epsilon (AGPAT5, Q9NUQ2); Phosphatidate cytidylyltransferase 2 (CDS2, O95674); CDP-diacylglycerol--glycerol-3-phosphate 3-phosphatidyltransferase, mitochondrial (PGS1, Q32NB8); Phosphatidylglycerophosphatase and protein-tyrosine phosphatase 1 (PTPMT1, Q8WUK0); Cardiolipin synthase (CRLS1, Q9UJA2); Glycerol-3-phosphate acyltransferase

Genes in the diagram:
GPAM

Metabolites:
Anteisopentadecanoyl-CoA; Anteisotridecanoyl-CoA; CDP-DG(a-13:0/a-15:0); CDP-DG(i-22:0/a-13:0); Coenzyme A; Cytidine monophosphate; Cytidine triphosphate; Dihydroxyacetone phosphate; Glycerol 3-phosphate; Hydrogen Ion; LysoPA(a-13:0/0:0); NAD; NADH; PA(a-13:0/a-15:0); PG(16:0/16:0); PGP(a-13:0/a-15:0); Phosphate; Pyrophosphate; Water

References:
PMID 16678169, PMID 21173190, PMID 22409430, PMID 18238778, PMID 16460752, PMID 24549054, PMID 7772607, PMID 14702039, PMID 17974005